One subsystem of Escherichia coli str. K-12 substr. MG1655 (HanhanXioyoge/ECOMAP), a genome-scale metabolic model of Escherichia coli str. K-12 substr. MG1655: 19 reactions and 17 genes.

- (S)-Dihydroorotate [cytosol] + Menaquinone 8 [cytosol] + 0.000230032 prot_pool pseudometabolite for unmeasured proteins [autoPACMEN] -> Menaquinol 8 [cytosol] + Orotate [cytosol]. Dihydroorotic acid (menaquinone-8), encoded by pyrD [b0945].
- H+ [cytosol] + Orotidine 5'-phosphate [cytosol] + 0.000221175 prot_pool pseudometabolite for unmeasured proteins [autoPACMEN] -> CO2 [cytosol] + UMP [cytosol]. Orotidine-5'-phosphate decarboxylase (EC 4.1.1.23), encoded by pyrF [b1281].
- (S)-Dihydroorotate [cytosol] + Ubiquinone-8 [cytosol] + 0.000230032 prot_pool pseudometabolite for unmeasured proteins [autoPACMEN] -> Orotate [cytosol] + Ubiquinol-8 [cytosol]. Dihydoorotic acid dehydrogenase (quinone8), encoded by pyrD [b0945].
- ATP [cytosol] + L-Glutamine [cytosol] + H2O [cytosol] + UTP [cytosol] + 0.0142963 prot_pool pseudometabolite for unmeasured proteins [autoPACMEN] -> ADP [cytosol] + CTP [cytosol] + L-Glutamate [cytosol] + 2 H+ [cytosol] + Phosphate [cytosol]. CTP synthase (glutamine) (EC 6.3.4.2), encoded by pyrG [b2780].
- L-Aspartate [cytosol] + Carbamoyl phosphate [cytosol] + 0.000609195 prot_pool pseudometabolite for unmeasured proteins [autoPACMEN] -> N-Carbamoyl-L-aspartate [cytosol] + H+ [cytosol] + Phosphate [cytosol]. Aspartate carbamoyltransferase (EC 2.1.3.2), encoded by (pyrI [b4244] and pyrB [b4245]) or pyrB [b4245].
- ATP [cytosol] + Formate [cytosol] + N1-(5-Phospho-D-ribosyl)glycinamide [cytosol] + 0.000109571 prot_pool pseudometabolite for unmeasured proteins [autoPACMEN] -> ADP [cytosol] + N2-Formyl-N1-(5-phospho-D-ribosyl)glycinamide [cytosol] + H+ [cytosol] + Phosphate [cytosol]. GAR transformylase-T (EC 2.1.2.-), encoded by purT [b1849].
- ATP [cytosol] + N2-Formyl-N1-(5-phospho-D-ribosyl)glycinamide [cytosol] + L-Glutamine [cytosol] + H2O [cytosol] + 0.000117699 prot_pool pseudometabolite for unmeasured proteins [autoPACMEN] -> ADP [cytosol] + 2-(Formamido)-N1-(5-phospho-D-ribosyl)acetamidine [cytosol] + L-Glutamate [cytosol] + H+ [cytosol] + Phosphate [cytosol]. Phosphoribosylformylglycinamidine synthase (EC 6.3.5.3), encoded by purL [b2557].
- ATP [cytosol] + 2-(Formamido)-N1-(5-phospho-D-ribosyl)acetamidine [cytosol] + 0.000190328 prot_pool pseudometabolite for unmeasured proteins [autoPACMEN] -> ADP [cytosol] + 5-amino-1-(5-phospho-D-ribosyl)imidazole [cytosol] + 2 H+ [cytosol] + Phosphate [cytosol]. Phosphoribosylaminoimidazole synthase (EC 6.3.3.1), encoded by purM [b2499].
- 5-amino-1-(5-phospho-D-ribosyl)imidazole [cytosol] + ATP [cytosol] + Bicarbonate [cytosol] + 0.0021358 prot_pool pseudometabolite for unmeasured proteins [autoPACMEN] -> 5-phosphoribosyl-5-carboxyaminoimidazole [cytosol] + ADP [cytosol] + H+ [cytosol] + Phosphate [cytosol]. Phosphoribosylaminoimidazole carboxylase (EC 6.3.4.18), encoded by purK [b0522].
- L-Glutamine [cytosol] + H2O [cytosol] + 5-Phospho-alpha-D-ribose 1-diphosphate [cytosol] + 0.000583449 prot_pool pseudometabolite for unmeasured proteins [autoPACMEN] -> L-Glutamate [cytosol] + Diphosphate [cytosol] + 5-Phospho-beta-D-ribosylamine [cytosol]. Glutamine phosphoribosyldiphosphate amidotransferase (EC 2.4.2.14), encoded by purF [b2312].
- 5-amino-1-(5-phospho-D-ribosyl)imidazole-4-carboxylate [cytosol] + L-Aspartate [cytosol] + ATP [cytosol] + 0.000209118 prot_pool pseudometabolite for unmeasured proteins [autoPACMEN] -> (S)-2-[5-Amino-1-(5-phospho-D-ribosyl)imidazole-4-carboxamido]succinate [cytosol] + ADP [cytosol] + H+ [cytosol] + Phosphate [cytosol]. Phosphoribosylaminoimidazolesuccinocarboxamide synthase (EC 6.3.2.6), encoded by purC [b2476].
- (S)-Dihydroorotate + Fumarate -> Orotate + Succinate in the cytosol. Fumarate dependent DHORD (EC 1.3.98.1), no gene assigned.
- ATP [cytosol] + Pseudouridine [cytosol] + 8.66915e-05 prot_pool pseudometabolite for unmeasured proteins [autoPACMEN] -> ADP [cytosol] + H+ [cytosol] + Pseudouridine 5 phosphate [cytosol]. Pseudouridine kinase, encoded by psuK [b2166].
- GMP-N-?-(N-?-acetyl lysine methyl ester) 5'-phosphoramidate [cytosol] + H2O [cytosol] + 6.83827e-05 prot_pool pseudometabolite for unmeasured proteins [autoPACMEN] -> GMP [cytosol] + N-?-acetyl lysine methyl ester [cytosol]. Purine Nucleoside Phorphoramidase, encoded by hinT [b1103].
- GMP [cytosol] + 2 H+ [cytosol] + Nicotinamide adenine dinucleotide phosphate - reduced [cytosol] + 0.123255 prot_pool pseudometabolite for unmeasured proteins [autoPACMEN] -> IMP [cytosol] + Nicotinamide adenine dinucleotide phosphate [cytosol] + Ammonium [cytosol]. GMP reductase (EC 1.7.1.7), encoded by guaC [b0104].
- H2O [cytosol] + IMP [cytosol] + Nicotinamide adenine dinucleotide [cytosol] + 0.00707268 prot_pool pseudometabolite for unmeasured proteins [autoPACMEN] -> H+ [cytosol] + Nicotinamide adenine dinucleotide - reduced [cytosol] + Xanthosine 5'-phosphate [cytosol]. IMP dehydrogenase (EC 1.1.1.205), encoded by guaB [b2508].
- ATP [cytosol] + L-Glutamine [cytosol] + H2O [cytosol] + Xanthosine 5'-phosphate [cytosol] + 0.00540087 prot_pool pseudometabolite for unmeasured proteins [autoPACMEN] -> AMP [cytosol] + L-Glutamate [cytosol] + GMP [cytosol] + 2 H+ [cytosol] + Diphosphate [cytosol]. GMP synthase (EC 6.3.5.2), encoded by guaA [b2507].
- ATP [cytosol] + Ammonium [cytosol] + Xanthosine 5'-phosphate [cytosol] + 0.000369179 prot_pool pseudometabolite for unmeasured proteins [autoPACMEN] -> AMP [cytosol] + GMP [cytosol] + 2 H+ [cytosol] + Diphosphate [cytosol]. GMP synthase (EC 6.3.5.2), encoded by guaA [b2507].
- L-Aspartate [cytosol] + GTP [cytosol] + IMP [cytosol] + 0.0125158 prot_pool pseudometabolite for unmeasured proteins [autoPACMEN] -> N6-(1,2-Dicarboxyethyl)-AMP [cytosol] + GDP [cytosol] + 2 H+ [cytosol] + Phosphate [cytosol]. Adenylosuccinate synthase (EC 6.3.4.4), encoded by purA [b4177].

Genes: pyrD, guaB, pyrF, guaA, pyrG, purA, pyrI, pyrB, purK, purT, purF, guaC, purL, purC, purM, psuK, hinT

Subsystem: Purine and Pyrimidine Biosynthesis